Escherichia coli UTI89 UPEC (Bhagyasri20/ScRNA_seq): Histidine metabolism
Organism: Escherichia coli UTI89
12 reactions and 9 genes.
The model file names no subsystems; reactions are grouped by the subsystem or pathway that their identifiers have in BiGG, VMH, KEGG or MetaCyc, so a group may be only a fragment of its pathway.

- ATP-energy + Alpha-D-ribose 5-phosphate <=> AMP + Proton + 5-Phospho-alpha-D-ribose 1-diphosphate in the cytosol. Phosphoribosylpyrophosphate Synthetase (EC 2.7.6.1), encoded by 364106.8.peg.1455. MetaNetX MNXR206444.
- ATP-energy + 5-Phospho-alpha-D-ribose 1-diphosphate => Diphosphate + 1-(5-Phosphoribosyl)-ATP in the cytosol. ATP phosphoribosyltransferase (EC 2.4.2.17), encoded by 364106.8.2320_1.peg. MetaNetX MNXR204270.
- Water + 1-(5-Phosphoribosyl)-ATP => Proton + Diphosphate + 1-(5-Phosphoribosyl)-AMP in the cytosol. Phosphoribosyl-ATP pyrophosphatase (EC 3.6.1.31), encoded by 364106.8.2327_5_4.peg. MetaNetX MNXR206416.
- Water + 1-(5-Phosphoribosyl)-AMP => 1-(5-Phosphoribosyl)-5-[(5-phosphoribosylamino)methylideneamino]imidazole-4-carboxamide in the cytosol. Phosphoribosyl-AMP cyclohydrolase (EC 3.5.4.19), encoded by 364106.8.2327_5_4.peg. MetaNetX MNXR206415.
- 1-(5-Phosphoribosyl)-5-[(5-phosphoribosylamino)methylideneamino]imidazole-4-carboxamide <=> 5-[(5-phospho-1-deoxyribulos-1-ylamino)methylideneamino]-1-(5-phosphoribosyl)imidazole-4-carboxamide in the cytosol. 1-(5-phosphoribosyl)-5-[(5-phosphoribosylamino)methylideneamino)imidazole-4-carboxamide isomerase (EC 5.3.1.16), encoded by 364106.8.2325_6.peg. Rhea 15469, 15470; KEGG R04640; MetaNetX MNXR103169.
- L-glutamine + 5-[(5-phospho-1-deoxyribulos-1-ylamino)methylideneamino]-1-(5-phosphoribosyl)imidazole-4-carboxamide => 5-Amino-1-(5-Phospho-D-ribosyl)imidazole-4-carboxamide + D-erythro-1-(Imidazol-4-yl)glycerol 3-phosphate + L-glutamate + Proton in the cytosol. Imidazole-glycerol-3-phosphate synthase (EC 2.4.2.-, 4.1.3.-, 4.3.2.), encoded by 364106.8.2324_7.peg. Rhea 24793, 24794; KEGG R04558; MetaNetX MNXR188249.
- D-erythro-1-(Imidazol-4-yl)glycerol 3-phosphate => Water + 3-(Imidazol-4-yl)-2-oxopropyl phosphate in the cytosol. Imidazoleglycerol-phosphate dehydratase (EC 4.2.1.19), encoded by 364106.8.2323_11_8.peg. Rhea 11040, 11041; KEGG R03457; MetaNetX MNXR100813.
- Water + L-Histidinol phosphate => L-Histidinol + Hydrogenphosphate in the cytosol. Histidinol-phosphatase (EC 3.1.3.15), encoded by 364106.8.2323_11_8.peg. Rhea 14465, 14466; KEGG R03013; MetaNetX MNXR100642.
- Water + L-Histidinol + 2 Nicotinamide adenine dinucleotide => 3 Proton + L-histidine + 2 Nicotinamide adenine dinucleotide - reduced in the cytosol. Histidinol dehydrogenase (EC 1.1.1.23), encoded by 364106.8.2321_15.peg. Rhea 20641, 20642; KEGG R01158; MetaNetX MNXR100587.
- L-Histidinol + Nicotinamide adenine dinucleotide <=> Proton + L-Histidinal + Nicotinamide adenine dinucleotide - reduced in the cytosol. L-histidinol:NAD+ oxidoreductase, encoded by 364106.8.peg.2321. Rhea 33799, 33800; KEGG R03012; MetaNetX MNXR147964.
- Water + L-Histidinal + Nicotinamide adenine dinucleotide => 2 Proton + L-histidine + Nicotinamide adenine dinucleotide - reduced in the cytosol. L-histidinal:NAD+ oxidoreductase, encoded by 364106.8.peg.2321. Rhea 33803, 33804; KEGG R01163; MetaNetX MNXR147168.
- Water + Imidazole-4-acetaldehyde + Nicotinamide adenine dinucleotide => 2 Proton + Imidazol-4-ylacetate + Nicotinamide adenine dinucleotide - reduced in the cytosol. Imidazole Acetaldeyde Dehydrogenase (EC 1.2.1.3), encoded by 364106.8.peg.4040. Rhea 31059, 31060; KEGG R04065; MetaNetX MNXR152949.

Genes: 364106.8.2320_1.peg, 364106.8.2321_15.peg, 364106.8.2324_7.peg, 364106.8.2323_11_8.peg, 364106.8.2327_5_4.peg, 364106.8.2325_6.peg, 364106.8.peg.1455, 364106.8.peg.4040, 364106.8.peg.2321